Arginine and proline metabolism in Homo sapiens (part 2 of 2)
Subsystem of ecModel_batch (SysBioChalmers/EnzymeConstrained_humanModels), a genome-scale metabolic model of Homo sapiens. It holds 224 reactions and 38 genes.

121. (No1) (HMR_4785No1)
   2 H2O [mitochondria] + L-1-pyrroline-3-hydroxy-5-carboxylate [mitochondria] + NADP+ [mitochondria] + 9.2593e-05 prot_P30038 [extracellular] => H+ [mitochondria] + L-erythro-4-hydroxyglutamate [mitochondria] + NADPH [mitochondria]
   Genes: ALDH4A1

122. (No1) (HMR_8098No1)
   L-erythro-4-hydroxyglutamate [mitochondria] + OAA [mitochondria] + 6.3131e-07 prot_P00505 [extracellular] => 4-hydroxy-2-oxoglutarate [mitochondria] + aspartate [mitochondria]
   Genes: GOT2

123. (No1) (HMR_8096No1)
   H+ [mitochondria] + H2O [mitochondria] + L-1-pyrroline-3-hydroxy-5-carboxylate [mitochondria] + 2.3148e-05 prot_P30038 [extracellular] => L-4-hydroxyglutamate semialdehyde [mitochondria]
   Genes: ALDH4A1

124. (reversible) (No1) (HMR_8097_REVNo1)
   H2O [mitochondria] + L-4-hydroxyglutamate semialdehyde [mitochondria] + NAD+ [mitochondria] + 2.3148e-05 prot_P30038 [extracellular] => 2 H+ [mitochondria] + L-erythro-4-hydroxyglutamate [mitochondria] + NADH [mitochondria]
   Genes: ALDH4A1

125. (No2) (HMR_4779No2)
   1.2742e-06 prot_Q96C36 [extracellular] + pmet_HMR_4779 [mitochondria] => 2 H+ [mitochondria] + L-1-pyrroline-3-hydroxy-5-carboxylate [mitochondria] + NADH [mitochondria]
   Genes: PYCR2

126. (No3) (HMR_4779No3)
   1.2742e-06 prot_P32322 [extracellular] + pmet_HMR_4779 [mitochondria] => 2 H+ [mitochondria] + L-1-pyrroline-3-hydroxy-5-carboxylate [mitochondria] + NADH [mitochondria]
   Genes: PYCR1

127. (arm) (arm_HMR_4781)
   NADP+ + trans-4-hydroxy-L-proline => pmet_HMR_4781  (mitochondria)
   Genes: PYCR3 or PYCR2 or PYCR1

128. (No1) (HMR_4781No1)
   5.0505e-06 prot_Q53H96 [extracellular] + pmet_HMR_4781 [mitochondria] => 2 H+ [mitochondria] + L-1-pyrroline-3-hydroxy-5-carboxylate [mitochondria] + NADPH [mitochondria]
   Genes: PYCR3

129. (No2) (HMR_4781No2)
   5.0505e-06 prot_Q96C36 [extracellular] + pmet_HMR_4781 [mitochondria] => 2 H+ [mitochondria] + L-1-pyrroline-3-hydroxy-5-carboxylate [mitochondria] + NADPH [mitochondria]
   Genes: PYCR2

130. (No3) (HMR_4781No3)
   5.0505e-06 prot_P32322 [extracellular] + pmet_HMR_4781 [mitochondria] => 2 H+ [mitochondria] + L-1-pyrroline-3-hydroxy-5-carboxylate [mitochondria] + NADPH [mitochondria]
   Genes: PYCR1

131. (No2) (HMR_4777No2)
   3.5613e-05 prot_P13674 [extracellular] + pmet_HMR_4777 [mitochondria] => CO2 [mitochondria] + succinate [mitochondria] + trans-4-hydroxy-L-proline [mitochondria]
   Genes: P4HA1

132. (reversible) (No1) (HMR_3820_REVNo1)
   L-glutamate 5-semialdehyde [mitochondria] + 3.9683e-05 prot_P30038 [extracellular] => 1-pyrroline-5-carboxylate [mitochondria] + H+ [mitochondria] + H2O [mitochondria]
   Genes: ALDH4A1

133. (No1) (HMR_3820No1)
   1-pyrroline-5-carboxylate [mitochondria] + H+ [mitochondria] + H2O [mitochondria] + 0.00018519 prot_P30038 [extracellular] => L-glutamate 5-semialdehyde [mitochondria]
   Genes: ALDH4A1

134. (arm) (arm_HMR_3837)
   1-pyrroline-5-carboxylate + 2 H+ + NADH => pmet_HMR_3837  (mitochondria)
   Genes: PYCR3 or PYCR2 or PYCR1

135. (No1) (HMR_3837No1)
   1.2742e-06 prot_Q53H96 [extracellular] + pmet_HMR_3837 [mitochondria] => NAD+ [mitochondria] + proline [mitochondria]
   Genes: PYCR3

136. (No1) (HMR_8611No1)
   FAD [mitochondria] + proline [mitochondria] + 8.2919e-06 prot_O43272 [extracellular] => 1-pyrroline-5-carboxylate [mitochondria] + FADH2 [mitochondria] + H+ [mitochondria]
   Genes: PRODH

137. (No1) (HMR_3838No1)
   1-pyrroline-5-carboxylate [mitochondria] + H+ [mitochondria] + ubiquinol [mitochondria] + 8.2919e-06 prot_O43272 [extracellular] => proline [mitochondria] + ubiquinone [mitochondria]
   Genes: PRODH

138. (reversible) (No1) (HMR_3838_REVNo1)
   proline [mitochondria] + ubiquinone [mitochondria] + 8.2919e-06 prot_O43272 [extracellular] => 1-pyrroline-5-carboxylate [mitochondria] + H+ [mitochondria] + ubiquinol [mitochondria]
   Genes: PRODH

139. (arm) (arm_HMR_8609)
   1-pyrroline-5-carboxylate + 2 H+ + NADPH => pmet_HMR_8609  (mitochondria)
   Genes: PYCR3 or PYCR2 or PYCR1

140. (No1) (HMR_8609No1)
   3.7538e-06 prot_Q53H96 [extracellular] + pmet_HMR_8609 [mitochondria] => NADP+ [mitochondria] + proline [mitochondria]
   Genes: PYCR3

141. (No2) (HMR_8609No2)
   3.7538e-06 prot_Q96C36 [extracellular] + pmet_HMR_8609 [mitochondria] => NADP+ [mitochondria] + proline [mitochondria]
   Genes: PYCR2

142. (No3) (HMR_8609No3)
   3.7538e-06 prot_P32322 [extracellular] + pmet_HMR_8609 [mitochondria] => NADP+ [mitochondria] + proline [mitochondria]
   Genes: PYCR1

143. (No2) (HMR_3837No2)
   1.2742e-06 prot_Q96C36 [extracellular] + pmet_HMR_3837 [mitochondria] => NAD+ [mitochondria] + proline [mitochondria]
   Genes: PYCR2

144. (No3) (HMR_3837No3)
   1.2742e-06 prot_P32322 [extracellular] + pmet_HMR_3837 [mitochondria] => NAD+ [mitochondria] + proline [mitochondria]
   Genes: PYCR1

145. (No1) (HMR_8432No1)
   FAD [mitochondria] + sarcosine [mitochondria] + THF [mitochondria] + 0.0042735 prot_Q9UL12 [extracellular] => 5,10-methylene-THF [mitochondria] + FADH2 [mitochondria] + glycine [mitochondria]
   Genes: SARDH

146. HMR_6957
   CoA + H+ + N1,N12-diacetylspermine => acetyl-CoA + N1-acetylspermine  (peroxisome)

147. (reversible) (HMR_6957_REV)
   acetyl-CoA + N1-acetylspermine => CoA + H+ + N1,N12-diacetylspermine  (peroxisome)

148. (arm) (arm_HMR_6964)
   H2O + N1,N12-diacetylspermine + O2 => pmet_HMR_6964  (peroxisome)
   Genes: SMOX or PAOX

149. (No1) (HMR_6964No1)
   3.6792e-05 prot_Q9NWM0 [extracellular] + pmet_HMR_6964 [peroxisome] => acetamidopropanal [peroxisome] + H2O2 [peroxisome] + N1-acetylspermidine [peroxisome]
   Genes: SMOX

150. (arm) (arm_HMR_6939)
   CoA + H+ + N1-acetylspermidine => pmet_HMR_6939  (peroxisome)
   Genes: SAT1 or SAT2

151. (No1) (HMR_6939No1)
   4.9383e-06 prot_P21673 [extracellular] + pmet_HMR_6939 [peroxisome] => acetyl-CoA [peroxisome] + spermidine [peroxisome]
   Genes: SAT1

152. (reversible) (arm) (arm_HMR_6930_REV)
   acetyl-CoA + spermine => pmet_HMR_6930_REV  (peroxisome)
   Genes: SAT1 or SAT2

153. (reversible) (No1) (HMR_6930_REVNo1)
   5.5556e-05 prot_P21673 [extracellular] + pmet_HMR_6930_REV [peroxisome] => CoA [peroxisome] + H+ [peroxisome] + N1-acetylspermine [peroxisome]
   Genes: SAT1

154. (arm) (arm_HMR_6930)
   CoA + H+ + N1-acetylspermine => pmet_HMR_6930  (peroxisome)
   Genes: SAT1 or SAT2

155. (No1) (HMR_6930No1)
   0.0023148 prot_P21673 [extracellular] + pmet_HMR_6930 [peroxisome] => acetyl-CoA [peroxisome] + spermine [peroxisome]
   Genes: SAT1

156. (reversible) (arm) (arm_HMR_6939_REV)
   acetyl-CoA + spermidine => pmet_HMR_6939_REV  (peroxisome)
   Genes: SAT1 or SAT2

157. (reversible) (No1) (HMR_6939_REVNo1)
   3.1928e-05 prot_P21673 [extracellular] + pmet_HMR_6939_REV [peroxisome] => CoA [peroxisome] + H+ [peroxisome] + N1-acetylspermidine [peroxisome]
   Genes: SAT1

158. (reversible) (No2) (HMR_6939_REVNo2)
   3.1928e-05 prot_Q96F10 [extracellular] + pmet_HMR_6939_REV [peroxisome] => CoA [peroxisome] + H+ [peroxisome] + N1-acetylspermidine [peroxisome]
   Genes: SAT2

159. (arm) (arm_HMR_6933)
   H2O + O2 + spermine => pmet_HMR_6933  (peroxisome)
   Genes: AOC1 or AOC3 or AOC2

160. (No1) (HMR_6933No1)
   6.9444e-05 prot_P19801 [extracellular] + pmet_HMR_6933 [peroxisome] => H+ [peroxisome] + H2O2 [peroxisome] + NH3 [peroxisome] + spermine monoaldehyde [peroxisome]
   Genes: AOC1

161. (arm) (arm_HMR_6936)
   H2O + O2 + spermine monoaldehyde => pmet_HMR_6936  (peroxisome)
   Genes: AOC1 or AOC3 or AOC2

162. (No1) (HMR_6936No1)
   6.9444e-05 prot_P19801 [extracellular] + pmet_HMR_6936 [peroxisome] => H+ [peroxisome] + H2O2 [peroxisome] + NH3 [peroxisome] + spermine dialdehyde [peroxisome]
   Genes: AOC1

163. (No2) (HMR_6936No2)
   2.5253e-06 prot_Q16853 [extracellular] + pmet_HMR_6936 [peroxisome] => H+ [peroxisome] + H2O2 [peroxisome] + NH3 [peroxisome] + spermine dialdehyde [peroxisome]
   Genes: AOC3

164. (No3) (HMR_6936No3)
   2.5253e-06 prot_O75106 [extracellular] + pmet_HMR_6936 [peroxisome] => H+ [peroxisome] + H2O2 [peroxisome] + NH3 [peroxisome] + spermine dialdehyde [peroxisome]
   Genes: AOC2

165. (No2) (HMR_6933No2)
   2.5253e-06 prot_Q16853 [extracellular] + pmet_HMR_6933 [peroxisome] => H+ [peroxisome] + H2O2 [peroxisome] + NH3 [peroxisome] + spermine monoaldehyde [peroxisome]
   Genes: AOC3

166. (No3) (HMR_6933No3)
   2.5253e-06 prot_O75106 [extracellular] + pmet_HMR_6933 [peroxisome] => H+ [peroxisome] + H2O2 [peroxisome] + NH3 [peroxisome] + spermine monoaldehyde [peroxisome]
   Genes: AOC2

167. (No2) (HMR_6930No2)
   0.0023148 prot_Q96F10 [extracellular] + pmet_HMR_6930 [peroxisome] => acetyl-CoA [peroxisome] + spermine [peroxisome]
   Genes: SAT2

168. (arm) (arm_HMR_6959)
   H2O + N1-acetylspermine + O2 => pmet_HMR_6959  (peroxisome)
   Genes: SMOX or PAOX

169. (No1) (HMR_6959No1)
   0.00099206 prot_Q9NWM0 [extracellular] + pmet_HMR_6959 [peroxisome] => acetamidopropanal [peroxisome] + H2O2 [peroxisome] + spermidine [peroxisome]
   Genes: SMOX

170. (arm) (arm_HMR_6943)
   H2O + O2 + spermidine => pmet_HMR_6943  (peroxisome)
   Genes: AOC1 or AOC3 or AOC2

171. (No1) (HMR_6943No1)
   2.4757e-08 prot_P19801 [extracellular] + pmet_HMR_6943 [peroxisome] => H+ [peroxisome] + H2O2 [peroxisome] + NH3 [peroxisome] + spermidine monoaldehyde 1 [peroxisome]
   Genes: AOC1

172. (arm) (arm_HMR_6949)
   H2O + O2 + spermidine monoaldehyde 1 => pmet_HMR_6949  (peroxisome)
   Genes: AOC1 or AOC3 or AOC2

173. (No1) (HMR_6949No1)
   6.9444e-05 prot_P19801 [extracellular] + pmet_HMR_6949 [peroxisome] => H+ [peroxisome] + H2O2 [peroxisome] + NH3 [peroxisome] + spermidine dialdehyde [peroxisome]
   Genes: AOC1

174. (No2) (HMR_6949No2)
   2.5253e-06 prot_Q16853 [extracellular] + pmet_HMR_6949 [peroxisome] => H+ [peroxisome] + H2O2 [peroxisome] + NH3 [peroxisome] + spermidine dialdehyde [peroxisome]
   Genes: AOC3

175. (No3) (HMR_6949No3)
   2.5253e-06 prot_O75106 [extracellular] + pmet_HMR_6949 [peroxisome] => H+ [peroxisome] + H2O2 [peroxisome] + NH3 [peroxisome] + spermidine dialdehyde [peroxisome]
   Genes: AOC2

176. (No2) (HMR_6943No2)
   2.5253e-06 prot_Q16853 [extracellular] + pmet_HMR_6943 [peroxisome] => H+ [peroxisome] + H2O2 [peroxisome] + NH3 [peroxisome] + spermidine monoaldehyde 1 [peroxisome]
   Genes: AOC3

177. (No3) (HMR_6943No3)
   2.5253e-06 prot_O75106 [extracellular] + pmet_HMR_6943 [peroxisome] => H+ [peroxisome] + H2O2 [peroxisome] + NH3 [peroxisome] + spermidine monoaldehyde 1 [peroxisome]
   Genes: AOC2

178. (arm) (arm_HMR_6946)
   H2O + O2 + spermidine => pmet_HMR_6946  (peroxisome)
   Genes: AOC1 or AOC3 or AOC2

179. (No1) (HMR_6946No1)
   2.4757e-08 prot_P19801 [extracellular] + pmet_HMR_6946 [peroxisome] => H+ [peroxisome] + H2O2 [peroxisome] + NH3 [peroxisome] + spermidine monoaldehyde 2 [peroxisome]
   Genes: AOC1

180. (arm) (arm_HMR_6952)
   H2O + O2 + spermidine monoaldehyde 2 => pmet_HMR_6952  (peroxisome)
   Genes: AOC1 or AOC3 or AOC2

181. (No1) (HMR_6952No1)
   6.9444e-05 prot_P19801 [extracellular] + pmet_HMR_6952 [peroxisome] => H+ [peroxisome] + H2O2 [peroxisome] + NH3 [peroxisome] + spermidine dialdehyde [peroxisome]
   Genes: AOC1

182. (No2) (HMR_6952No2)
   2.5253e-06 prot_Q16853 [extracellular] + pmet_HMR_6952 [peroxisome] => H+ [peroxisome] + H2O2 [peroxisome] + NH3 [peroxisome] + spermidine dialdehyde [peroxisome]
   Genes: AOC3

183. (No3) (HMR_6952No3)
   2.5253e-06 prot_O75106 [extracellular] + pmet_HMR_6952 [peroxisome] => H+ [peroxisome] + H2O2 [peroxisome] + NH3 [peroxisome] + spermidine dialdehyde [peroxisome]
   Genes: AOC2

184. (No2) (HMR_6946No2)
   2.5253e-06 prot_Q16853 [extracellular] + pmet_HMR_6946 [peroxisome] => H+ [peroxisome] + H2O2 [peroxisome] + NH3 [peroxisome] + spermidine monoaldehyde 2 [peroxisome]
   Genes: AOC3

185. (No3) (HMR_6946No3)
   2.5253e-06 prot_O75106 [extracellular] + pmet_HMR_6946 [peroxisome] => H+ [peroxisome] + H2O2 [peroxisome] + NH3 [peroxisome] + spermidine monoaldehyde 2 [peroxisome]
   Genes: AOC2

186. (No2) (HMR_6959No2)
   8.7627e-06 prot_Q6QHF9 [extracellular] + pmet_HMR_6959 [peroxisome] => acetamidopropanal [peroxisome] + H2O2 [peroxisome] + spermidine [peroxisome]
   Genes: PAOX

187. (reversible) (No2) (HMR_6930_REVNo2)
   5.5556e-05 prot_Q96F10 [extracellular] + pmet_HMR_6930_REV [peroxisome] => CoA [peroxisome] + H+ [peroxisome] + N1-acetylspermine [peroxisome]
   Genes: SAT2

188. (No2) (HMR_6939No2)
   4.9383e-06 prot_Q96F10 [extracellular] + pmet_HMR_6939 [peroxisome] => acetyl-CoA [peroxisome] + spermidine [peroxisome]
   Genes: SAT2

189. (No2) (HMR_6964No2)
   8.7627e-06 prot_Q6QHF9 [extracellular] + pmet_HMR_6964 [peroxisome] => acetamidopropanal [peroxisome] + H2O2 [peroxisome] + N1-acetylspermidine [peroxisome]
   Genes: PAOX

190. (No1) (HMR_3816No1)
   arginine [cytosol] + H2O [cytosol] + 2.4539e-07 prot_P78540 [extracellular] => ornithine [cytosol] + urea [cytosol]
   Genes: ARG2

191. (No1) (HMR_4212No1)
   H+ [cytosol] + ornithine [cytosol] + 3.5704e-06 prot_P11926 [extracellular] => CO2 [cytosol] + putrescine [cytosol]
   Genes: ODC1

192. (reversible) (No1) (HMR_8425_REVNo1)
   acetate [cytosol] + ornithine [cytosol] + 1.5694e-06 prot_Q03154 [extracellular] => H2O [cytosol] + N-acetylornithine [cytosol]
   Genes: ACY1

193. (No1) (HMR_8425No1)
   H2O [cytosol] + N-acetylornithine [cytosol] + 1.5694e-06 prot_Q03154 [extracellular] => acetate [cytosol] + ornithine [cytosol]
   Genes: ACY1

194. (No1) (HMR_3819No1)
   1-pyrroline-5-carboxylate [cytosol] + H+ [cytosol] + H2O [cytosol] + 0.00018519 prot_P30038 [extracellular] => L-glutamate 5-semialdehyde [cytosol]
   Genes: ALDH4A1

195. (reversible) (No1) (HMR_3819_REVNo1)
   L-glutamate 5-semialdehyde [cytosol] + 3.9683e-05 prot_P30038 [extracellular] => 1-pyrroline-5-carboxylate [cytosol] + H+ [cytosol] + H2O [cytosol]
   Genes: ALDH4A1

196. (arm) (arm_HMR_3833)
   1-pyrroline-5-carboxylate + 2 H+ + NADPH => pmet_HMR_3833  (cytosol)
   Genes: PYCR3 or PYCR2 or PYCR1

197. (No1) (HMR_3833No1)
   pmet_HMR_3833 [cytosol] + 3.7538e-06 prot_Q53H96 [extracellular] => NADP+ [cytosol] + proline [cytosol]
   Genes: PYCR3

198. (arm) (arm_HMR_4776)
   AKG + O2 + proline => pmet_HMR_4776  (cytosol)
   Genes: P4HA2 or P4HA1

199. (No1) (HMR_4776No1)
   pmet_HMR_4776 [cytosol] + 3.5613e-05 prot_O15460 [extracellular] => CO2 [cytosol] + succinate [cytosol] + trans-4-hydroxy-L-proline [cytosol]
   Genes: P4HA2

200. (arm) (arm_HMR_4778)
   NAD+ + trans-4-hydroxy-L-proline => pmet_HMR_4778  (cytosol)
   Genes: PYCR3 or PYCR2 or PYCR1

201. (No1) (HMR_4778No1)
   1.2742e-06 prot_Q53H96 [extracellular] + pmet_HMR_4778 [cytosol] => 2 H+ [cytosol] + L-1-pyrroline-3-hydroxy-5-carboxylate [cytosol] + NADH [cytosol]
   Genes: PYCR3

202. (No2) (HMR_4778No2)
   1.2742e-06 prot_Q96C36 [extracellular] + pmet_HMR_4778 [cytosol] => 2 H+ [cytosol] + L-1-pyrroline-3-hydroxy-5-carboxylate [cytosol] + NADH [cytosol]
   Genes: PYCR2

203. (No3) (HMR_4778No3)
   1.2742e-06 prot_P32322 [extracellular] + pmet_HMR_4778 [cytosol] => 2 H+ [cytosol] + L-1-pyrroline-3-hydroxy-5-carboxylate [cytosol] + NADH [cytosol]
   Genes: PYCR1

204. (arm) (arm_HMR_4780)
   NADP+ + trans-4-hydroxy-L-proline => pmet_HMR_4780  (cytosol)
   Genes: PYCR3 or PYCR2 or PYCR1

205. (No1) (HMR_4780No1)
   5.0505e-06 prot_Q53H96 [extracellular] + pmet_HMR_4780 [cytosol] => 2 H+ [cytosol] + L-1-pyrroline-3-hydroxy-5-carboxylate [cytosol] + NADPH [cytosol]
   Genes: PYCR3

206. (No2) (HMR_4780No2)
   5.0505e-06 prot_Q96C36 [extracellular] + pmet_HMR_4780 [cytosol] => 2 H+ [cytosol] + L-1-pyrroline-3-hydroxy-5-carboxylate [cytosol] + NADPH [cytosol]
   Genes: PYCR2

207. (No3) (HMR_4780No3)
   5.0505e-06 prot_P32322 [extracellular] + pmet_HMR_4780 [cytosol] => 2 H+ [cytosol] + L-1-pyrroline-3-hydroxy-5-carboxylate [cytosol] + NADPH [cytosol]
   Genes: PYCR1

208. (No2) (HMR_4776No2)
   pmet_HMR_4776 [cytosol] + 3.5613e-05 prot_P13674 [extracellular] => CO2 [cytosol] + succinate [cytosol] + trans-4-hydroxy-L-proline [cytosol]
   Genes: P4HA1

209. (No2) (HMR_3833No2)
   pmet_HMR_3833 [cytosol] + 3.7538e-06 prot_Q96C36 [extracellular] => NADP+ [cytosol] + proline [cytosol]
   Genes: PYCR2

210. (No3) (HMR_3833No3)
   pmet_HMR_3833 [cytosol] + 3.7538e-06 prot_P32322 [extracellular] => NADP+ [cytosol] + proline [cytosol]
   Genes: PYCR1

211. (arm) (arm_HMR_3835)
   1-pyrroline-5-carboxylate + 2 H+ + NADH => pmet_HMR_3835  (cytosol)
   Genes: PYCR3 or PYCR2 or PYCR1

212. (No1) (HMR_3835No1)
   1.2742e-06 prot_Q53H96 [extracellular] + pmet_HMR_3835 [cytosol] => NAD+ [cytosol] + proline [cytosol]
   Genes: PYCR3

213. (No2) (HMR_3835No2)
   1.2742e-06 prot_Q96C36 [extracellular] + pmet_HMR_3835 [cytosol] => NAD+ [cytosol] + proline [cytosol]
   Genes: PYCR2

214. (No3) (HMR_3835No3)
   1.2742e-06 prot_P32322 [extracellular] + pmet_HMR_3835 [cytosol] => NAD+ [cytosol] + proline [cytosol]
   Genes: PYCR1

215. (No1) (HMR_3993No1)
   2 N-(omega)-hydroxyarginine [cytosol] + NADPH [cytosol] + 2 O2 [cytosol] + 1.177e-05 prot_P29474 [extracellular] => 2 citrulline [cytosol] + H+ [cytosol] + 2 H2O [cytosol] + NADP+ [cytosol] + 2 NO [cytosol]
   Genes: NOS3

216. (No1) (HMR_4190No1)
   arginine [cytosol] + H+ [cytosol] + NADPH [cytosol] + O2 [cytosol] + 1.177e-05 prot_P29474 [extracellular] => H2O [cytosol] + N-(omega)-hydroxyarginine [cytosol] + NADP+ [cytosol]
   Genes: NOS3

217. (reversible) (No1) (HMR_4190_REVNo1)
   H2O [cytosol] + N-(omega)-hydroxyarginine [cytosol] + NADP+ [cytosol] + 6.5669e-06 prot_P29474 [extracellular] => arginine [cytosol] + H+ [cytosol] + NADPH [cytosol] + O2 [cytosol]
   Genes: NOS3

218. L-Arginine, NADPH:Oxygen Oxidoreductase (Nitric-Oxide-Forming) (No1) (r0145No1)
   arginine [cytosol] + 2 NADPH [cytosol] + 2 O2 [cytosol] + 2.354e-05 prot_P29474 [extracellular] => citrulline [cytosol] + 2 H2O [cytosol] + 2 NADP+ [cytosol] + NO [cytosol]
   Genes: NOS3

219. (No1) (HMR_4583No1)
   creatine [cytosol] + H+ [cytosol] + SAH [cytosol] + 7.3099e-05 prot_Q14353 [extracellular] => guanidinoacetate [cytosol] + SAM [cytosol]
   Genes: GAMT

220. (reversible) (No1) (HMR_4583_REVNo1)
   guanidinoacetate [cytosol] + SAM [cytosol] + 0.0034294 prot_Q14353 [extracellular] => creatine [cytosol] + H+ [cytosol] + SAH [cytosol]
   Genes: GAMT

221. (No1) (HMR_4606No1)
   4-aminobutyrate [cytosol] + ATP [cytosol] + histidine [cytosol] + 5.9577e-05 prot_A5YM72 [extracellular] => AMP [cytosol] + 2 H+ [cytosol] + homocarnosine [cytosol] + PPi [cytosol]
   Genes: CARNS1

222. (No1) (HMR_4607No1)
   H+ [cytosol] + H2O [cytosol] + homocarnosine [cytosol] + 4.4803e-06 prot_Q96KP4 [extracellular] => 4-aminobutyrate [cytosol] + histidine [cytosol]
   Genes: CNDP2

223. (No1) (HMR_8427No1)
   ADP [mitochondria] + creatine-phosphate [mitochondria] + H+ [mitochondria] + 5.7475e-07 prot_P12277 [extracellular] => ATP [mitochondria] + creatine [mitochondria]
   Genes: CKB

224. (reversible) (No1) (HMR_8427_REVNo1)
   ATP [mitochondria] + creatine [mitochondria] + 6.6613e-07 prot_P12277 [extracellular] => ADP [mitochondria] + creatine-phosphate [mitochondria] + H+ [mitochondria]
   Genes: CKB